Cofactor and Prosthetic Group Biosynthesis in Escherichia coli str. K-12 substr. MG1655
Subsystem of iJR904 (opencobra/m_model_collection), a genome-scale metabolic model of Escherichia coli str. K-12 substr. MG1655. It holds 125 reactions and 107 genes.
The model file names no subsystems; reactions are grouped by the subsystem or pathway that their identifiers have in BiGG, VMH, KEGG or MetaCyc, so a group may be only a fragment of its pathway.

reaction | equation | compartment | EC | gene rule | PMID
ACPS1: acyl-carrier protein synthase | apoprotein + CoA → acyl carrier protein + H+ + Adenosine 3',5'-bisphosphate | cytosol | 2.7.8.7 | acpS [b2563] | -
ADCS: 4-amino-4-deoxychorismate synthase | chorismate + L-Glutamine → L-Glutamate + 4-amino-4-deoxychorismate | cytosol | 2.6.1.85 | pabA [b3360] and pabB [b1812] | -
ADCL: 4-aminobenzoate synthase | 4-amino-4-deoxychorismate → Pyruvate + H+ + 4-Aminobenzoate | cytosol | 4.1.3.38 | pabC [b1096] | -
DHPS2: dihydropteroate synthase | 4-Aminobenzoate + 6-hydroxymethyl-dihydropterin pyrophosphate → Diphosphate + H+ + Dihydropteroate | cytosol | 2.5.1.15 | folP [b3177] | -
DHFS: dihydrofolate synthase | L-Glutamate + ATP + Dihydropteroate → Phosphate + ADP + 7,8-Dihydrofolate | cytosol | 6.3.2.12, 6.3.2.17 | folC [b2315] | -
DHFR: dihydrofolate reductase | NADPH + H+ + 7,8-Dihydrofolate ⇌ NADP+ + 5,6,7,8-Tetrahydrofolate | cytosol | 1.5.1.3 | folA [b0048] | -
DXPS: 1-deoxy-D-xylulose 5-phosphate synthase | Pyruvate + H+ + Glyceraldehyde 3-phosphate → 1-deoxy-D-xylulose 5-phosphate + CO2 | cytosol | 2.2.1.7 | dxs [b0420] | -
DXPRIi: 1-deoxy-D-xylulose reductoisomerase | 1-deoxy-D-xylulose 5-phosphate + NADPH + H+ → NADP+ + 2-C-methyl-D-erythritol 4-phosphate | cytosol | 1.1.1.267 | dxr [b0173] | -
MEPCT: 2-C-methyl-D-erythritol 4-phosphate cytidylyltransferase | CTP + H+ + 2-C-methyl-D-erythritol 4-phosphate → Diphosphate + 4-(cytidine 5'-diphospho)-2-C-methyl-D-erythritol | cytosol | 2.7.7.60 | ispD [b2747] | -
CDPMEK: 4-(cytidine 5'-diphospho)-2-C-methyl-D-erythritol kinase | 4-(cytidine 5'-diphospho)-2-C-methyl-D-erythritol + ATP → H+ + ADP + 2-phospho-4-(cytidine 5'-diphospho)-2-C-methyl-D-erythritol | cytosol | 2.7.1.148 | ispE [b1208] | -
MECDPS: 2-C-methyl-D-erythritol 2,4-cyclodiphosphate synthase | 2-phospho-4-(cytidine 5'-diphospho)-2-C-methyl-D-erythritol → 2-C-methyl-D-erythritol 2,4-cyclodiphosphate + CMP | cytosol | 4.6.1.12 | ispF [b2746] | -
PDX5PS: Pyridoxine 5'-phosphate synthase | 1-deoxy-D-xylulose 5-phosphate + NAD+ + O-Phospho-4-hydroxy-L-threonine → CO2 + NADH + Pyridoxine 5'-phosphate + Phosphate + 2 H2O + H+ | cytosol | - | pdxJ [b2564] and pdxA [b0052] | -
PDXPP: Pyridoxine 5-phosphate phosphatase | H2O + Pyridoxine 5'-phosphate → Phosphate + Pyridoxine | cytosol | 3.1.3.74 | - | -
PYDXNK: pyridoxine kinase | ATP + Pyridoxine → Pyridoxine 5'-phosphate + H+ + ADP | cytosol | 2.7.1.35 | pdxK [b2418] | -
THZPSN: thiazole phosphate synthesis | 1-deoxy-D-xylulose 5-phosphate + ATP + L-Tyrosine + L-Cysteine → CO2 + 4-Methyl-5-(2-phosphoethyl)-thiazole + 4-Hydroxy-benzyl alcohol + L-Alanine + Diphosphate + H2O + H+ + AMP | cytosol | - | (thiG [b3991] and thiH [b3990]) and thiS [b4407] and thiI [b0423] and thiF [b3992] and iscS [b2530] | -
TMPPP: thiamine-phosphate diphosphorylase | 4-Methyl-5-(2-phosphoethyl)-thiazole + H+ + 2-Methyl-4-amino-5-hydroxymethylpyrimidine diphosphate → Diphosphate + Thiamin monophosphate | cytosol | 2.5.1.3 | thiE [b3993] | -
ALATA_L2: alanine transaminase | L-Alanine + Pyridoxal 5'-phosphate → Pyruvate + Pyridoxamine 5'-phosphate | cytosol | - | glyA [b2551] | -
HYPOE: hypothetical enyme | H2O + Pyridoxamine 5'-phosphate → Phosphate + Pyridoxamine | cytosol | 3.1.3.74 | - | -
PYDAMK: pyridoxamine kinase | ATP + Pyridoxamine → Pyridoxamine 5'-phosphate + H+ + ADP | cytosol | 2.7.1.35 | pdxK [b2418] | -
PYAM5PO: pyridoxamine 5'-phosphate oxidase | H2O + Pyridoxamine 5'-phosphate + O2 → Hydrogen peroxide + Pyridoxal 5'-phosphate + Ammonium | cytosol | 1.4.3.5 | pdxH [b1638] | -
ALATA_D2: D-alanine transaminase | D-Alanine + Pyridoxal 5'-phosphate → Pyruvate + Pyridoxamine 5'-phosphate | cytosol | - | glyA [b2551] | -
PYDXPP: Pyridoxal 5-phosphate phosphatase | H2O + Pyridoxal 5'-phosphate → Phosphate + Pyridoxal | cytosol | 3.1.3.74 | - | -
PYDXK: pyridoxal kinase | Pyridoxal + ATP → H+ + ADP + Pyridoxal 5'-phosphate | cytosol | 2.7.1.35 | pdxY [b1636] or pdxK [b2418] | -
AOXSr: 8-amino-7-oxononanoate synthase | L-Alanine + H+ + Pimeloyl-CoA ⇌ CO2 + CoA + 8-Amino-7-oxononanoate | cytosol | 2.3.1.47 | bioF [b0776] | -
AMAOTr: adenosylmethionine-8-amino-7-oxononanoate transaminase | S-Adenosyl-L-methionine + 8-Amino-7-oxononanoate ⇌ S-Adenosyl-4-methylthio-2-oxobutanoate + 7,8-Diaminononanoate | cytosol | 2.6.1.62 | bioA [b0774] | -
BTS2: biotin synthase (ala-L producing) | Dethiobiotin + L-Cysteine ⇌ Biotin + L-Alanine + 2 H+ | cytosol | - | bioB [b0775] | -
GLUCYS: gamma-glutamylcysteine synthetase | L-Glutamate + ATP + L-Cysteine → gamma-L-Glutamyl-L-cysteine + H+ + ADP + Phosphate | cytosol | 6.3.2.2 | gshA [b2688] | -
GTHS: glutathione synthetase | gamma-L-Glutamyl-L-cysteine + ATP + Glycine → Phosphate + Reduced glutathione + H+ + ADP | cytosol | 6.3.2.3 | gshB [b2947] | -
GTHOr: glutathione oxidoreductase | Oxidized glutathione + NADPH + H+ ⇌ 2 Reduced glutathione + NADP+ | cytosol | 1.8.1.7 | gor [b3500] | -
GLUTRS: Glutamyl-tRNA synthetase | L-Glutamate + ATP + tRNA (Glu) → Diphosphate + L-Glutamyl-tRNA(Glu) + AMP | cytosol | 6.1.1, 6.1.1.17, 6.1.1.24 | gltX [b2400] | -
GLUTRR: glutamyl-tRNA reductase | NADPH + H+ + L-Glutamyl-tRNA(Glu) → tRNA (Glu) + NADP+ + L-Glutamate 1-semialdehyde | cytosol | 1.2.1.70 | hemA [b1210] | -
OHPBAT: O-Phospho-4-hydroxy-L-threonine:2-oxoglutarate aminotransferase | L-Glutamate + 2-Oxo-3-hydroxy-4-phosphobutanoate ⇌ 2-Oxoglutarate + O-Phospho-4-hydroxy-L-threonine | cytosol | 2.6.1.52 | serC [b0907] | -
OXGDC2: 2-oxoglutarate decarboxylase | 2-Oxoglutarate + H+ + Thiamine diphosphate → CO2 + Succinate semialdehyde-thiamin diphosphate anion | cytosol | 4.1.1.71 | menD [b2264] | -
SHCHCS2: 2-succinyl-6-hydroxy-2,4-cyclohexadiene 1-carboxylate synthase | Isochorismate + Succinate semialdehyde-thiamin diphosphate anion → Pyruvate + 2-Succinyl-6-hydroxy-2,4-cyclohexadiene-1-carboxylate + Thiamine diphosphate | cytosol | - | menD [b2264] | -
SUCBZS: O-succinylbenzoate-CoA synthase | 2-Succinyl-6-hydroxy-2,4-cyclohexadiene-1-carboxylate → H2O + o-Succinylbenzoate | cytosol | 4.2.1.113 | menC [b2261] | -
SUCBZL: o-succinylbenzoate-CoA ligase | ATP + o-Succinylbenzoate + CoA → Diphosphate + O-Succinylbenzoyl-CoA + AMP | cytosol | 6.2.1.26 | menE [b2260] | -
NPHS: naphthoate synthase | O-Succinylbenzoyl-CoA → 1,4-Dihydroxy-2-naphthoate + CoA | cytosol | 4.1.3.36 | menB [b2262] | -
DHNAOT: 1,4-dihydroxy-2-naphthoate octaprenyltransferase | all-trans-Octaprenyl diphosphate + 1,4-Dihydroxy-2-naphthoate → Diphosphate + CO2 + H+ + 2-Demethylmenaquinone 8 | cytosol | - | menA [b3930] | -
AMMQT8_2: S-adenosylmethione:2-demethylmenaquinone methyltransferase | 2-Demethylmenaquinone 8 + S-Adenosyl-L-methionine → Menaquinone 8 + H+ + S-Adenosyl-L-homocysteine | cytosol | - | rraA [b3929] | -
ASPO4: L-aspartate oxidase | Menaquinone 8 + L-Aspartate → Menaquinol 8 + Iminoaspartate | cytosol | - | nadB [b2574] | -
QULNS: quinolinate synthase | Iminoaspartate + Dihydroxyacetone phosphate → 2 H2O + Phosphate + Quinolinate + H+ | cytosol | 2.5.1.72 | nadA [b0750] | -
NNDPR: nicotinate-nucleotide diphosphorylase (carboxylating) | 5-Phospho-alpha-D-ribose 1-diphosphate + Quinolinate + 2 H+ → Diphosphate + CO2 + Nicotinate D-ribonucleotide | cytosol | 2.4.2.19 | nadC [b0109] | -
NNDMBRT: Nicotinate-nucleotide dimethylbenzimidazole phosphoribosyltransferase | Nicotinate D-ribonucleotide + 5,6-Dimethylbenzimidazole → H+ + N1-(5-Phospho-alpha-D-ribosyl)-5,6-dimethylbenzimidazole + Nicotinate | cytosol | 2.4.2.21 | cobT [b1991] | -
RZ5PP: alpha-ribazole 5-phosphate phosphatase | H2O + N1-(5-Phospho-alpha-D-ribosyl)-5,6-dimethylbenzimidazole → Phosphate + N1-(alpha-D-ribosyl)-5,6-dimethylbenzimidazole | cytosol | 3.1.3.73 | cobC [b0638] | -
ADOCBLS: Adenosylcobalamin 5'-phosphate synthase | N1-(alpha-D-ribosyl)-5,6-dimethylbenzimidazole + Adenosine-GDP-cobinamide → GMP + Adenosylcobalamin + H+ | cytosol | 2.7.8.26 | cobS [b1992] | -
CBLAT_DELETE: cob(I)alamin adenosyltransferase | H2O + ATP + Cob(I)alamin ⇌ Diphosphate + Phosphate + Adenosylcobalamin | cytosol | 2.5.1.17 | btuR [b1270] | -
NAMNPP: nicotinic acid mononucleotide pyrophosphorylase | H2O + 5-Phospho-alpha-D-ribose 1-diphosphate + ATP + Nicotinate → Diphosphate + Phosphate + Nicotinate D-ribonucleotide + ADP | cytosol | 6.3.4.21 | pncB [b0931] | -
4HTHRS: 4-Hydroxy-L-threonine synthase | H2O + O-Phospho-4-hydroxy-L-threonine → Phosphate + 4-Hydroxy-L-threonine | cytosol | 4.2.3, 4.2.3.1 | thrC [b0004] | -
AMPMS: 4-amino-2-methyl-5-phosphomethylpyrimidine synthetase | H2O + 5-amino-1-(5-phospho-D-ribosyl)imidazole → 2 Formate + 4 H+ + 4-Amino-2-methyl-5-phosphomethylpyrimidine | cytosol | - | thiC [b3994] | -
PMPK: phosphomethylpyrimidine kinase | 4-Amino-2-methyl-5-phosphomethylpyrimidine + ATP → ADP + 2-Methyl-4-amino-5-hydroxymethylpyrimidine diphosphate | cytosol | 2.7.4.7 | thiD [b2103] | -
ASP1DC: aspartate 1-decarboxylase | H+ + L-Aspartate → beta-Alanine + CO2 | cytosol | 4.1.1.11, 4.1.1.15 | panD [b0131] | -
PANTS: pantothenate synthase | beta-Alanine + ATP + (R)-Pantoate → Diphosphate + H+ + (R)-Pantothenate + AMP | cytosol | 6.3.2.1 | panC [b0133] | -
PNTK: pantothenate kinase | ATP + (R)-Pantothenate → H+ + ADP + D-4'-Phosphopantothenate | cytosol | 2.7.1.33 | coaA [b3974] | -
PPNCL2: phosphopantothenate-cysteine ligase | CTP + D-4'-Phosphopantothenate + L-Cysteine → Diphosphate + H+ + CMP + N-((R)-4-Phosphopantothenoyl)-L-cysteine | cytosol | 6.3.2.5 | - | -
PPCDC: phosphopantothenoylcysteine decarboxylase | H+ + N-((R)-4-Phosphopantothenoyl)-L-cysteine → CO2 + Pantetheine 4'-phosphate | cytosol | 4.1.1.36 | - | -
PTPATi: pantetheine-phosphate adenylyltransferase | H+ + ATP + Pantetheine 4'-phosphate → Diphosphate + Dephospho-CoA | cytosol | 2.7.7.3 | coaD [b3634] | -
DPCOAK: dephospho-CoA kinase | Dephospho-CoA + ATP → H+ + ADP + CoA | cytosol | 2.7.1.24 | - | -
ASPO3: L-aspartate oxidase | L-Aspartate + Ubiquinone-8 → Iminoaspartate + Ubiquinol-8 | cytosol | - | nadB [b2574] | -
ASPO5: L-aspartate oxidase | Fumarate + L-Aspartate → Succinate + Iminoaspartate | cytosol | 1.5.99 | nadB [b2574] | -
ASPO6: L-aspartate oxidase | O2 + L-Aspartate → Iminoaspartate + Hydrogen peroxide | cytosol | 1.4.3.16 | nadB [b2574] | -
BSORx: Biotin sulfoxide reductase | H+ + NADH + d-biotin d-sulfoxide → H2O + Biotin + NAD+ | cytosol | - | bisC [b3551] | -
BSORy: Biotin sulfoxide reductase | NADPH + H+ + d-biotin d-sulfoxide → H2O + Biotin + NADP+ | cytosol | 1.-.-.- | bisC [b3551] | -
CBIAT_DELETE: Cobinamide adenyltransferase | H2O + Cobinamide + ATP ⇌ Diphosphate + Phosphate + Adenosyl cobinamide | cytosol | - | btuR [b1270] | -
ADOCBIK: Adenosyl cobinamide kinase | ATP + Adenosyl cobinamide → Adenosyl cobinamide phosphate + H+ + ADP | cytosol | 2.7.1.156 | cobU [b1993] | -
ACBIPGT: Adenosyl cobinamide phosphate guanyltransferase | Adenosyl cobinamide phosphate + H+ + GTP → Diphosphate + Adenosine-GDP-cobinamide | cytosol | 2.7.7.62 | cobU [b1993] | -
CHRPL: Chorismate pyruvate lyase | chorismate → Pyruvate + 4-Hydroxybenzoate | cytosol | 4.1.3.40 | ubiC [b4039] | -
HBZOPT: Hydroxybenzoate octaprenyltransferase | all-trans-Octaprenyl diphosphate + 4-Hydroxybenzoate → Diphosphate + 3-Octaprenyl-4-hydroxybenzoate | cytosol | 2.5.1.39 | ubiA [b4040] | -
OPHBDC: Octaprenyl-hydroxybenzoate decarboxylase | H+ + 3-Octaprenyl-4-hydroxybenzoate → CO2 + 2-Octaprenylphenol | cytosol | 4.1.1.98 | ubiD [b3843] or ubiX [b2311] | -
OPHHX: 2-Octaprenylphenol hydroxylase | 0.5 O2 + 2-Octaprenylphenol → 2-Octaprenyl-6-hydroxyphenol | cytosol | - | ubiB [b3835] | -
OHPHM: 2-octaprenyl-6-hydroxyphenol methylase | 2-Octaprenyl-6-hydroxyphenol + S-Adenosyl-L-methionine → H+ + S-Adenosyl-L-homocysteine + 2-Octaprenyl-6-methoxyphenol | cytosol | 2.1.1.222 | ubiG [b2232] | -
OMPHHX: 2-octaprenyl-6-methoxyphenol hydroxylase | 0.5 O2 + 2-Octaprenyl-6-methoxyphenol → 2-Octaprenyl-6-methoxy-1,4-benzoquinol | cytosol | - | ubiH [b2907] | -
OMBZLM: 2-Octaprenyl-6-methoxy-benzoquinol methylase | 2-Octaprenyl-6-methoxy-1,4-benzoquinol + S-Adenosyl-L-methionine → H+ + 2-Octaprenyl-3-methyl-6-methoxy- 1,4-benzoquinol + S-Adenosyl-L-homocysteine | cytosol | 2.1.1.201 | ubiE [b3833] | -
OMMBLHX: 2-Octaprenyl-3-methyl-6-methoxy-1,4-benzoquinol hydroxylase | 0.5 O2 + 2-Octaprenyl-3-methyl-6-methoxy- 1,4-benzoquinol → 2-Octaprenyl-3-methyl-5-hydroxy-6-methoxy-1,4-benzoquinol | cytosol | - | ubiF [b0662] | -
DMQMT: 3-Dimethylubiquinonol 3-methyltransferase | 2-Octaprenyl-3-methyl-5-hydroxy-6-methoxy-1,4-benzoquinol + S-Adenosyl-L-methionine → H+ + S-Adenosyl-L-homocysteine + Ubiquinol-8 | cytosol | 2.1.1.64 | ubiG [b2232] | -
DB4PS: 3,4-Dihydroxy-2-butanone-4-phosphate synthase | D-Ribulose 5-phosphate → 3,4-dihydroxy-2-butanone 4-phosphate + H+ + Formate | cytosol | 4.1.99.12 | ribB [b3041] | -
RBFSa: riboflavin synthase | 3,4-dihydroxy-2-butanone 4-phosphate + 4-(1-D-Ribitylamino)-5-aminouracil → 2 H2O + Phosphate + 6,7-Dimethyl-8-(1-D-ribityl)lumazine | cytosol | 2.5.1.78, 2.5.1.9 | ribC [b1662] | -
RBFSb: riboflavin synthase | 2 6,7-Dimethyl-8-(1-D-ribityl)lumazine → Riboflavin + 4-(1-D-Ribitylamino)-5-aminouracil | cytosol | 2.5.1.9 | ribE [b0415] | -
RBFK: riboflavin kinase | ATP + Riboflavin → H+ + ADP + FMN | cytosol | 2.7.1.26 | ribF [b0025] | -
FMNAT: FMN adenylyltransferase | H+ + ATP + FMN → Diphosphate + FAD | cytosol | 2.7.7.2 | ribF [b0025] | -
DMPPS: 1-hydroxy-2-methyl-2-(E)-butenyl 4-diphosphate reductase (dmpp) | H+ + NADH + 1-hydroxy-2-methyl-2-(E)-butenyl 4-diphosphate → H2O + NAD+ + Dimethylallyl diphosphate | cytosol | 1.17.1.2 | ispH [b0029] | -
DMATT: dimethylallyltranstransferase | Isopentenyl diphosphate + Dimethylallyl diphosphate → Diphosphate + Geranyl diphosphate | cytosol | 2.5.1.1 | ispA [b0421] | -
GRTT: geranyltranstransferase | Geranyl diphosphate + Isopentenyl diphosphate → Diphosphate + Farnesyl diphosphate | cytosol | 2.5.1.10 | ispA [b0421] | -
HEMEOS: Heme O synthase | H2O + Protoheme + Farnesyl diphosphate → Diphosphate + Heme O | cytosol | 2.5.1.- | cyoE [b0428] | -
OCTDPS: Octaprenyl pyrophosphate synthase | Farnesyl diphosphate + 5 Isopentenyl diphosphate → 5 Diphosphate + all-trans-Octaprenyl diphosphate | cytosol | 2.5.1.90 | ispB [b3187] | -
UDCPDPS: Undecaprenyl diphosphate synthase | Farnesyl diphosphate + 8 Isopentenyl diphosphate → 8 Diphosphate + Undecaprenyl diphosphate | cytosol | 2.5.1, 2.5.1.31, 2.5.1. | ispU [b0174] | -
DXYLK: 1-Deoxy-D-xylulose kinase | 1-deoxy-D-xylulose + ATP → 1-deoxy-D-xylulose 5-phosphate + H+ + ADP | cytosol | 2.7.1 | xylB [b3564] | -
E4PD: Erythrose 4-phosphate dehydrogenase | H2O + D-Erythrose 4-phosphate + NAD+ ⇌ 2 H+ + NADH + 4-Phospho-D-erythronate | cytosol | 1.2.1.72 | epd [b2927] | -
PERD: Erythronate 4-phosphate (4per) dehydrogenase | NAD+ + 4-Phospho-D-erythronate ⇌ H+ + 2-Oxo-3-hydroxy-4-phosphobutanoate + NADH | cytosol | 1.1.1.290 | pdxB [b2320] | -
GTPCI: GTP cyclohydrolase I | H2O + GTP → 2-Amino-4-hydroxy-6-(erythro-1,2,3-trihydroxypropyl)dihydropteridine triphosphate + Formate | cytosol | 3.5.4.16 | folE [b2153] | -
DNTPPA: Dihydroneopterin triphosphate pyrophosphatase | H2O + 2-Amino-4-hydroxy-6-(erythro-1,2,3-trihydroxypropyl)dihydropteridine triphosphate → Dihydroneopterin monophosphate + Diphosphate + H+ | cytosol | 3.6.1.67 | mutT [b0099] or nudB [b1865] | -
DNMPPA: Dihydroneopterin monophosphate dephosphorylase | H2O + Dihydroneopterin monophosphate → Phosphate + Dihydroneopterin | cytosol | 3.6.1, 3.6.1.- | - | -
GTPCII2: GTP cyclohydrolase II (25drapp) | 3 H2O + GTP → Diphosphate + 2 H+ + Formate + 2,5-Diamino-6-(ribosylamino)-4-(3H)-pyrimidinone 5'-phosphate | cytosol | 3.5.4.25 | ribA [b1277] | -
DHPPDA2: diaminohydroxyphosphoribosylaminopryrimidine deaminase (25drapp) | H2O + H+ + 2,5-Diamino-6-(ribosylamino)-4-(3H)-pyrimidinone 5'-phosphate → 5-Amino-6-(5'-phosphoribosylamino)uracil + Ammonium | cytosol | 3.5.4.26 | ribD [b0414] | -
APRAUR: 5-amino-6-(5-phosphoribosylamino)uracil reductase | NADPH + H+ + 5-Amino-6-(5'-phosphoribosylamino)uracil → NADP+ + 5-Amino-6-(5'-phosphoribitylamino)uracil | cytosol | 1.1.1.193 | ribD [b0414] | -
PMDPHT: pyrimidine phosphatase | H2O + 5-Amino-6-(5'-phosphoribitylamino)uracil → Phosphate + 4-(1-D-Ribitylamino)-5-aminouracil | cytosol | 3.1.3.-, 3.1.3.104 | - | -
HETZK: hydroxyethylthiazole kinase | 4-Methyl-5-(2-hydroxyethyl)-thiazole + ATP → 4-Methyl-5-(2-phosphoethyl)-thiazole + H+ + ADP | cytosol | 2.7.1.50 | thiM [b2104] | -
HMPK1: hydroxymethylpyrimidine kinase (ATP) | ATP + 4-Amino-5-hydroxymethyl-2-methylpyrimidine → 4-Amino-2-methyl-5-phosphomethylpyrimidine + H+ + ADP | cytosol | 2.7.1.49 | thiD [b2103] or pdxK [b2418] | -
HPPK2: 6-hydroxymethyl-dihydropterin pyrophosphokinase | 6-hydroxymethyl dihydropterin + ATP → H+ + AMP + 6-hydroxymethyl-dihydropterin pyrophosphate | cytosol | 2.7.6.3 | folK [b0142] | -
ICHORT: isochorismatase | H2O + Isochorismate → Pyruvate + 2,3-Dihydro-2,3-dihydroxybenzoate | cytosol | 3.3.2.1 | entB [b0595] | -
DHBD: 2,3-dihydro-2,3-dihydroxybenzoate dehydrogenase | NAD+ + 2,3-Dihydro-2,3-dihydroxybenzoate ⇌ H+ + NADH + 2,3-Dihydroxybenzoate | cytosol | 1.3.1.28 | entA [b0596] | -
DHBSr: 2,3-dihydroxybenzoate adenylate synthase | ATP + 2,3-Dihydroxybenzoate ⇌ Diphosphate + (2,3-Dihydroxybenzoyl)adenylate | cytosol | 2.7.7.58 | entE [b0594] | -
ENTCS: enterochelin synthase | 3 L-seryl-AMP + 3 (2,3-Dihydroxybenzoyl)adenylate → Enterochelin + 6 H+ + 6 AMP | cytosol | - | entD [b0583] | -
IPDPS: 1-hydroxy-2-methyl-2-(E)-butenyl 4-diphosphate reductase (ipdp) | H+ + NADH + 1-hydroxy-2-methyl-2-(E)-butenyl 4-diphosphate → H2O + NAD+ + Isopentenyl diphosphate | cytosol | 1.17.1.2 | ispH [b0029] | -
MOHMT: 3-methyl-2-oxobutanoate hydroxymethyltransferase | 5,10-Methylenetetrahydrofolate + H2O + 3-Methyl-2-oxobutanoate → 2-Dehydropantoate + 5,6,7,8-Tetrahydrofolate | cytosol | 2.1.2.11 | panB [b0134] | -
DPR: 2-dehydropantoate 2-reductase | 2-Dehydropantoate + NADPH + H+ → (R)-Pantoate + NADP+ | cytosol | 1.1.1.169 | panE [b0425] or ilvC [b3774] | -
NADDP: NAD diphosphatase | H2O + NAD+ → 2 H+ + NMN + AMP | cytosol | 3.6.1.22, 3.6.1.9 | ligA [b2411] | -
NMNAT: nicotinamide-nucleotide adenylyltransferase | H+ + ATP + NMN → Diphosphate + NAD+ | cytosol | 2.7.7.1, 2.7.7.18 | nadD [b0639] | -
NMNDA: nicotinamide-nucleotide amidase | H2O + NMN → Nicotinate D-ribonucleotide + Ammonium | cytosol | 3.5.1.42 | - | -
NMNN: NMN nucleosidase | H2O + NMN → alpha-D-Ribose 5-phosphate + Nicotinamide + H+ | cytosol | 3.2.2.14 | - | -
NNAM: nicotinamidase | H2O + Nicotinamide → Ammonium + Nicotinate | cytosol | 3.5.1.19 | pncA [b1768] | -
NADDPe: NAD diphosphatase (extracellular) | NAD+ + H2O → NMN + AMP + 2 H+ | extraorganism | 3.6.1.22, 3.6.1.9 | - | -
NADK: NAD kinase | NAD+ + ATP → H+ + ADP + NADP+ | cytosol | 2.7.1.23 | nadK [b2615] | -
NADPPPS: NADP phosphatase | H2O + NADP+ → Phosphate + NAD+ | cytosol | 3.1.3.-, 3.1.3.1, 3.1.3.2 | - | -
NADS1: NAD synthase (nh3) | Ammonium + ATP + Deamino-NAD+ → Diphosphate + H+ + NAD+ + AMP | cytosol | 6.3.1.5, 6.3.5.1 | nadE [b1740] | -
PPBNGS: porphobilinogen synthase | 2 5-Amino-4-oxopentanoate → 2 H2O + H+ + Porphobilinogen | cytosol | 4.2.1.24 | hemB [b0369] | -
HMBS: hydroxymethylbilane synthase | H2O + 4 Porphobilinogen → Hydroxymethylbilane + 4 Ammonium | cytosol | 2.5.1.61, 4.3.1.8 | hemC [b3805] | -
UPP3S: uroporphyrinogen-III synthase | Hydroxymethylbilane → H2O + Uroporphyrinogen III | cytosol | 4.2.1.75 | hemD [b3804] | -
UPP3MT: uroporphyrinogen methyltransferase | Uroporphyrinogen III + 2 S-Adenosyl-L-methionine → H+ + dihydrosirohydrochlorin + 2 S-Adenosyl-L-homocysteine | cytosol | 2.1.1.107 | hemX [b3803] or cysG [b3368] | -
SHCHD2: sirohydrochlorin dehydrogenase (NAD) | NAD+ + dihydrosirohydrochlorin → H+ + NADH + sirohydrochlorin | cytosol | 1.3.1.76 | cysG [b3368] | -
SHCHF: sirohydrochlorin ferrochelatase | Fe2+ + sirohydrochlorin → 3 H+ + Siroheme | cytosol | 4.99.1.4 | cysG [b3368] | -
UPPDC1: uroporphyrinogen decarboxylase (uroporphyrinogen III) | Uroporphyrinogen III + 4 H+ → 4 CO2 + Coproporphyrinogen III | cytosol | 4.1.1.37 | hemE [b3997] | -
CPPPGO: coproporphyrinogen oxidase (O2 required) | 2 H+ + O2 + Coproporphyrinogen III → 2 H2O + 2 CO2 + Protoporphyrinogen IX | cytosol | 1.3.3.3 | hemF [b2436] | -
PPPGO: protoporphyrinogen oxidase (aerobic) | 1.5 O2 + Protoporphyrinogen IX → 3 H2O + Protoporphyrin | cytosol | 1.3.3.4 | hemG [b3850] | -
FCLT: Ferrochelatase | Fe2+ + Protoporphyrin → Protoheme + 2 H+ | cytosol | 4.99.1.1 | hemH [b0475] | -
SERASr: (L-seryl)adenylate synthase | L-Serine + H+ + ATP ⇌ L-seryl-AMP + Diphosphate | cytosol | - | entF [b0586] | -

Genes: thrC, cobU, acpS, pabC, pabA, pabB, cobS, glyA, bioA, rraA, thiC, bioF, ribD, panD, nadB, bisC, bioB, btuR, ispE, ubiC, hemF, ribB, entA, entE, folA, folC, menA, folP, ispA, ispH, ubiG, mutT, nudB, panE, ilvC, dxr, dxs, xylB, epd, entD, hemH, ribF, gshA, hemA, gltX, gor, gshB, folE, ribA, ubiA, cyoE, thiM, hemC, thiD, pdxK, folK, entB, ispF, ispD, panB, ligA, nadK, nadE, pncB, nadD, pncA, cobT, nadC, menB, ispB, serC, ubiE, ubiF, ubiH, ubiD, ubiX, ubiB, menD, panC, pdxJ, pdxA, pdxB, coaA, hemB, hemG, coaD, pdxH, pdxY, nadA, ribC, ribE, cobC, entF, cysG, menE, menC, thiG, thiH, thiS, thiI, thiF, iscS, thiE, ispU, hemX, hemD, hemE